A KEGG organism pathway
Organism: Geobacter sulfurreducens KN400 (Prokaryotes > Bacteria > Thermodesulfobacteriota > Geobacter)
Derived from the reference map by orthology, which does not show that the pathway is active here.

Genes
  cysE-1 (KN400_2518): serine O-acetyltransferase [K00640; EC 2.3.1.30]

The pathway described above: Exopolysaccharide biosynthesis - Geobacter sulfurreducens KN400
KEGG pathway gsk00543
Class: Metabolism > Glycan biosynthesis and metabolism
